Transport reactions in Homo sapiens (part 13 of 20)
Subsystem of blankName (saracardoso/Metabolic_Models), a genome-scale metabolic model of Homo sapiens. It holds 4034 reactions and 586 genes.

2435. MAR08215
   digalactosylceramide [cytosol] => digalactosylceramide [Golgi apparatus] Closed in the default model.

2436. MAR08222
   fucosyl-galactosylgloboside [cytosol] => fucosyl-galactosylgloboside [Golgi apparatus] Closed in the default model.

2437. MAR08230
   9-O-acetylated-GD3 [cytosol] <=> 9-O-acetylated-GD3 [Golgi apparatus]

2438. MAR08232
   9-O-acetylated-GT3 [cytosol] <=> 9-O-acetylated-GT3 [Golgi apparatus]

2439. MAR08241
   SM pool [cytosol] <=> SM pool [Golgi apparatus]

2440. Vesicle Transport of Sphingomyelin from Golgi to Extracellular
   SM pool [Golgi apparatus] => SM pool [extracellular] Closed in the default model.

2441. Endocytosis of Sphingomyelin
   ATP [lysosome] + H2O [lysosome] + SM pool [extracellular] => ADP [lysosome] + H+ [lysosome] + Pi [lysosome] + SM pool [lysosome] Closed in the default model.

2442. MAR08252
   galgalgalthcrm heparan sulfate [cytosol] => galgalgalthcrm heparan sulfate [Golgi apparatus] Closed in the default model.

2443. MAR08265
   fucacgalfucgalacglcgalgluside heparan sulfate [cytosol] <=> fucacgalfucgalacglcgalgluside heparan sulfate [Golgi apparatus]

2444. MAR08269
   fucgalfucgalacglcgalgluside heparan sulfate [cytosol] <=> fucgalfucgalacglcgalgluside heparan sulfate [Golgi apparatus]

2445. MAR08272
   glycolipid [cytosol] => glycolipid [Golgi apparatus] Closed in the default model.

2446. MAR08282
   galfuc12gal14acglcgalgluside heparan sulfate [cytosol] <=> galfuc12gal14acglcgalgluside heparan sulfate [Golgi apparatus]

2447. MAR08289
   type III A glycolipid [cytosol] <=> type III A glycolipid [Golgi apparatus]

2448. MAR08296
   type IIIAb [cytosol] <=> type IIIAb [Golgi apparatus]

2449. MAR08299
   galfucgalacglcgal14acglcgalgluside heparan sulfate [cytosol] => galfucgalacglcgal14acglcgalgluside heparan sulfate [Golgi apparatus] Closed in the default model.

2450. Blood Group Intracellular Transport, EC 3.2.1.23
   galfucgalacglcgal14acglcgalgluside heparan sulfate [Golgi apparatus] <=> G00083 [cytosol]

2451. MAR09646
   G00083 [cytosol] <=> G00083 [extracellular]

2452. MAR08303
   galgalfucfucgalacglcgalacglcgal14acglcgalgluside heparan sulfate [cytosol] <=> galgalfucfucgalacglcgalacglcgal14acglcgalgluside heparan sulfate [Golgi apparatus]

2453. MAR08310
   fucfucfucgalacglc13galacglcgal14acglcgalgluside heparan sulfate [cytosol] <=> fucfucfucgalacglc13galacglcgal14acglcgalgluside heparan sulfate [Golgi apparatus]

2454. MAR08312
   fucfuc132galacglcgal14acglcgalgluside heparan sulfate [cytosol] => fucfuc132galacglcgal14acglcgalgluside heparan sulfate [Golgi apparatus] Closed in the default model.

2455. MAR08314
   fucfucfucgalacglcgal14acglcgalgluside heparan sulfate [cytosol] => fucfucfucgalacglcgal14acglcgalgluside heparan sulfate [Golgi apparatus] Closed in the default model.

2456. MAR08320
   IV3Neu5Ac,III4Fuc-Lc4Cer [cytosol] <=> IV3Neu5Ac,III4Fuc-Lc4Cer [Golgi apparatus]

2457. MAR08323
   lacto-N-fucopentaosyl-III-ceramide [cytosol] => lacto-N-fucopentaosyl-III-ceramide [Golgi apparatus] Closed in the default model.

2458. MAR08328
   3,8-LD1 [cytosol] => 3,8-LD1 [Golgi apparatus] Closed in the default model.

2459. MAR08335
   III3Fuc-nLc6Cer [cytosol] => III3Fuc-nLc6Cer [Golgi apparatus] Closed in the default model.

2460. MAR08338
   VI3NeuAc-nLc6Cer [cytosol] => VI3NeuAc-nLc6Cer [Golgi apparatus] Closed in the default model.

2461. MAR08793
   PAP [Golgi apparatus] => PAP [cytosol]

2462. MAR08834
   Pi [Golgi apparatus] => Pi [cytosol]

2463. MAR08874
   IV3NeuAc,III3Fuc-nLc4Cer [cytosol] => IV3NeuAc,III3Fuc-nLc4Cer [Golgi apparatus] Closed in the default model.

2464. MAR08880
   GD1beta [cytosol] <=> GD1beta [Golgi apparatus]

2465. MAR08882
   GD1c [cytosol] <=> GD1c [Golgi apparatus]

2466. MAR08895
   GP1calpha [cytosol] <=> GP1calpha [Golgi apparatus]

2467. MAR08897
   GP1c [cytosol] => GP1c [Golgi apparatus] Closed in the default model.

2468. MAR08900
   GQ1balpha [cytosol] <=> GQ1balpha [Golgi apparatus]

2469. MAR08902
   GQ1b [cytosol] => GQ1b [Golgi apparatus] Closed in the default model.

2470. MAR08904
   GT1a [cytosol] => GT1a [Golgi apparatus] Closed in the default model.

2471. MAR08920
   mannose [Golgi apparatus] => mannose [cytosol]

2472. MAR09665
   AMP [Golgi apparatus] => AMP [cytosol] Closed in the default model.

2473. MAR09666
   phosphatidate-LD-PC pool [Golgi apparatus] => phosphatidate-LD-PC pool [cytosol] Closed in the default model.

2474. phosphatidate-LD-PC pool transport(Cytosol to Mitochondria)
   phosphatidate-LD-PC pool [cytosol] <=> phosphatidate-LD-PC pool [mitochondria]

2475. MAR09667
   n5m2masn [Golgi apparatus] <=> n5m2masn [cytosol]

2476. MAR09648
   n5m2masn [cytosol] <=> n5m2masn [extracellular]

2477. MAR09668
   glcnac-alpha-1,4-core 2 [Golgi apparatus] => glcnac-alpha-1,4-core 2 [cytosol] Closed in the default model.

2478. MAR09655
   glcnac-alpha-1,4-core 2 [cytosol] => glcnac-alpha-1,4-core 2 [extracellular] Closed in the default model.

2479. MAR09669
   core 5 [Golgi apparatus] => core 5 [cytosol] Closed in the default model.

2480. MAR09660
   core 5 [cytosol] => core 5 [extracellular] Closed in the default model.

2481. MAR09670
   core 7 [Golgi apparatus] => core 7 [cytosol] Closed in the default model.

2482. MAR09661
   core 7 [cytosol] => core 7 [extracellular] Closed in the default model.

2483. MAR09671
   core 8 [Golgi apparatus] => core 8 [cytosol] Closed in the default model.

2484. MAR09662
   core 8 [cytosol] => core 8 [extracellular] Closed in the default model.

2485. MAR07182
   G00032 [Golgi apparatus] => G00032 [extracellular]

2486. MAR07330
   G00022 [Golgi apparatus] => G00022 [extracellular]

2487. MAR07307
   (alpha-D-mannosyl)8-beta-D-mannosyl-diacetylchitobiosyl-L-asparagine (protein) [endoplasmic reticulum] => (alpha-D-mannosyl)8-beta-D-mannosyl-diacetylchitobiosyl-L-asparagine (protein) [Golgi apparatus]

2488. MAR01809
   5beta-cholestan-3alpha,7alpha,12alpha-triol [cytosol] <=> 5beta-cholestan-3alpha,7alpha,12alpha-triol [endoplasmic reticulum]

2489. MAR00730
   ceramide pool [cytosol] => ceramide pool [endoplasmic reticulum]
   Genes: VAPA or CERT1 or VAPB or CSNK1G2 or PPM1L or PRKD1
   Evidence: PMID 10856719 Closed in the default model.

2490. MAR00768
   glucosylceramide pool [cytosol] => glucosylceramide pool [endoplasmic reticulum]
   Genes: CERT1
   Evidence: PMID 10856719

2491. MAR00771
   SM pool [cytosol] => SM pool [endoplasmic reticulum] Closed in the default model.

2492. MAR00966
   5(S)-HETE [cytosol] => 5(S)-HETE [endoplasmic reticulum] Closed in the default model.

2493. MAR01143
   5-oxo-6-trans-LTB4 [cytosol] <=> 5-oxo-6-trans-LTB4 [endoplasmic reticulum]

2494. MAR01189
   5-oxo-(6E)-12-epi-LTB4 [cytosol] <=> 5-oxo-(6E)-12-epi-LTB4 [endoplasmic reticulum]

2495. MAR01240
   10,11-dihydro-20-trihydroxy-LTB4 [endoplasmic reticulum] => 10,11-dihydro-20-trihydroxy-LTB4 [cytosol]

2496. MAR01252
   20-CoA-20-oxo-LTB4 [cytosol] => 20-CoA-20-oxo-LTB4 [endoplasmic reticulum] Closed in the default model.

2497. MAR01269
   10,11-dihydro-LTB4-CoA [cytosol] => 10,11-dihydro-LTB4-CoA [endoplasmic reticulum]

2498. MAR01392, EC 1.14.99.1
   2 H+ [cytosol] + prostaglandin G1 [cytosol] => H2O [endoplasmic reticulum] + prostaglandin H1 [cytosol]
   Genes: PTGS2 or PTGS1 Closed in the default model.

2499. MAR01937
   pregnenolone [cytosol] <=> pregnenolone [endoplasmic reticulum]

2500. MAR01998
   cortisol [cytosol] <=> cortisol [endoplasmic reticulum]

2501. MAR02039
   estrone [cytosol] <=> estrone [endoplasmic reticulum]

2502. MAR02066
   estrone-2,3-quinone [cytosol] <=> estrone-2,3-quinone [endoplasmic reticulum]

2503. MAR02081
   estrone-3,4-quinone [cytosol] <=> estrone-3,4-quinone [endoplasmic reticulum]

2504. MAR02092
   17beta-estradiol-3,4-quinone [cytosol] <=> 17beta-estradiol-3,4-quinone [endoplasmic reticulum]

2505. MAR02103
   17beta-estradiol-2,3-quinone [cytosol] <=> 17beta-estradiol-2,3-quinone [endoplasmic reticulum]

2506. MAR02554
   leukotriene B5 [cytosol] <=> leukotriene B5 [endoplasmic reticulum]

2507. MAR03953
   6-phospho-D-gluconate [cytosol] => 6-phospho-D-gluconate [endoplasmic reticulum] Closed in the default model.

2508. MAR04846
   AMP [cytosol] + ATP [endoplasmic reticulum] => AMP [endoplasmic reticulum] + ATP [cytosol]
   Evidence: PMID 14598172, 18406340, 9759482 Closed in the default model.

2509. MAR04856
   glucose-6-phosphate [cytosol] <=> glucose-6-phosphate [endoplasmic reticulum]
   Genes: GPI or SLC37A4
   Evidence: PMID 11879177, 12062448

2510. MAR04876
   ribose-5-phosphate [cytosol] <=> ribose-5-phosphate [endoplasmic reticulum]

2511. MAR04877
   ribulose-5-phosphate [cytosol] <=> ribulose-5-phosphate [endoplasmic reticulum]
   Evidence: PMID 16756494

2512. MAR04878
   UDP-glucose [cytosol] => UDP-glucose [endoplasmic reticulum]
   Evidence: PMID 7050120 Closed in the default model.

2513. MAR04883
   H2O [cytosol] => H2O [endoplasmic reticulum]
   Evidence: PMID 3888072, 4684694 Closed in the default model.

2514. MAR04894
   O2 [cytosol] <=> O2 [endoplasmic reticulum]

2515. MAR04906
   ADP [endoplasmic reticulum] + ATP [cytosol] => ADP [cytosol] + ATP [endoplasmic reticulum]
   Genes: NME1-NME2 or NME3 or NME4 or NME5 or NME7 or AK9 or NME6 or NME1 or NME2
   Evidence: PMID 1459, 18406340, 8132483, 14598172

2516. MAR04913
   CoA [cytosol] => CoA [endoplasmic reticulum]
   Evidence: PMID 14598172 Closed in the default model.

2517. MAR04917
   CO2 [cytosol] <=> CO2 [endoplasmic reticulum]
   Evidence: PMID 3888072, 911815

2518. MAR04941
   CMP [cytosol] => CMP [endoplasmic reticulum]
   Evidence: PMID 7325681 Closed in the default model.

2519. MAR05012
   N-acetyl-D-mannosamine [endoplasmic reticulum] => N-acetyl-D-mannosamine [extracellular]

2520. MAR05205
   apoA1 [cytosol] => apoA1 [endoplasmic reticulum]
   Evidence: PMID 12006608 Closed in the default model.

2521. MAR05245
   VLDL [endoplasmic reticulum] => VLDL [extracellular] Closed in the default model.

2522. MAR00006, EC 3.1.1.34, 3.1.1.23
   VLDL => 10385 TAG-VLDL pool + VLDL remnant  (extracellular)
   Genes: MGLL or ABHD12 or SDC1 or HSPG2 or ABHD6 or LPL or GPIHBP1 Closed in the default model.

2523. MAR00007, EC 3.1.1.34
   H2O + TAG-VLDL pool => 1,2-diacylglycerol-VLDL pool + fatty acid-VLDL pool  (extracellular)
   Genes: LPL Closed in the default model.

2524. MAR00008, EC 3.1.1.34
   1,2-diacylglycerol-VLDL pool + H2O => 1-acylglycerol-VLDL pool + fatty acid-VLDL pool  (extracellular)
   Genes: LPL Closed in the default model.

2525. MAR00009
   1-acylglycerol-VLDL pool [extracellular] => 1-acylglycerol-VLDL pool [cytosol]

2526. Triacylglycerol Transport, EC 3.1.6.2
   TAG-VLDL pool [extracellular] => TAG-VLDL pool [cytosol] Closed in the default model.

2527. Export of Triglyceride
   TAG-VLDL pool [cytosol] => TAG-VLDL pool [extracellular] Closed in the default model.

2528. TAG-VLDL pool transport (Cytosol to Endoplasmic reticulum)
   TAG-VLDL pool [cytosol] => TAG-VLDL pool [endoplasmic reticulum] Closed in the default model.

2529. MAR05241
   VLDL remnant [extracellular] => VLDL remnant [lysosome]
   Genes: LDLR

2530. MAR05342
   H+ [cytosol] + Pi [cytosol] => H+ [endoplasmic reticulum] + Pi [endoplasmic reticulum]
   Genes: SLC17A7 or SLC17A3
   Evidence: PMID 8691743 Closed in the default model.

2531. MAR05347
   PPi [cytosol] => PPi [endoplasmic reticulum]
   Evidence: PMID 3031070, 6253473 Closed in the default model.

2532. MAR05354
   CDP-choline [cytosol] <=> CDP-choline [endoplasmic reticulum]

2533. MAR06386
   glucose-6-phosphate [cytosol] + Pi [endoplasmic reticulum] => glucose-6-phosphate [endoplasmic reticulum] + Pi [cytosol]
   Genes: SLC37A4
   Evidence: PMID 12811562

2534. MAR06387
   Na+ [cytosol] + Pi [cytosol] => Na+ [endoplasmic reticulum] + Pi [endoplasmic reticulum]
   Evidence: PMID 17466261 Closed in the default model.

2535. MAR06388
   Pi [endoplasmic reticulum] + PPi [cytosol] => Pi [cytosol] + PPi [endoplasmic reticulum]
   Evidence: PMID 8691743 Closed in the default model.

2536. MAR06425
   alpha-tocotrienol [cytosol] => alpha-tocotrienol [endoplasmic reticulum] Closed in the default model.

2537. MAR06430
   13-carboxy-alpha-tocotrienol [endoplasmic reticulum] => 13-carboxy-alpha-tocotrienol [cytosol] Closed in the default model.

2538. MAR06431
   13-carboxy-alpha-tocotrienol [cytosol] => 13-carboxy-alpha-tocotrienol [mitochondria]

2539. MAR06445
   13-carboxy-gamma-tocotrienol [endoplasmic reticulum] => 13-carboxy-gamma-tocotrienol [cytosol] Closed in the default model.

2540. MAR06446
   13-carboxy-gamma-tocotrienol [cytosol] => 13-carboxy-gamma-tocotrienol [mitochondria]

2541. MAR06463
   gamma-tocopherol [cytosol] => gamma-tocopherol [endoplasmic reticulum] Closed in the default model.

2542. MAR06468
   13-carboxy-gamma-tocopherol [cytosol] => 13-carboxy-gamma-tocopherol [endoplasmic reticulum] Closed in the default model.

2543. MAR06475
   alpha-tocopherol [cytosol] => alpha-tocopherol [endoplasmic reticulum] Closed in the default model.

2544. MAR06480
   13-carboxy-alpha-tocopherol [endoplasmic reticulum] => 13-carboxy-alpha-tocopherol [cytosol] Closed in the default model.

2545. MAR06481
   13-carboxy-alpha-tocopherol [cytosol] => 13-carboxy-alpha-tocopherol [mitochondria]

2546. MAR07257
   dolichyl-phosphate [endoplasmic reticulum] => dolichyl-phosphate [cytosol]

2547. MAR07262
   dolichol [cytosol] <=> dolichol [endoplasmic reticulum]

2548. MAR07272
   dolichyl-phosphate-D-mannose [cytosol] => dolichyl-phosphate-D-mannose [endoplasmic reticulum]

2549. MAR07273
   G00006 [cytosol] => G00006 [endoplasmic reticulum]

2550. MAR07766
   SAM [cytosol] => SAM [endoplasmic reticulum] Closed in the default model.

2551. MAR07768
   SAH [cytosol] => SAH [endoplasmic reticulum] Closed in the default model.

2552. MAR07772
   NAD+ [endoplasmic reticulum] => NAD+ [cytosol]

2553. MAR07776
   NADH [cytosol] => NADH [endoplasmic reticulum]

2554. MAR07778
   NADP+ [endoplasmic reticulum] => NADP+ [cytosol] Closed in the default model.

2555. MAR07780
   NADPH [cytosol] => NADPH [endoplasmic reticulum] Closed in the default model.

2556. MAR07789
   FADH2 [cytosol] => FADH2 [endoplasmic reticulum]

2557. MAR07791
   FAD [endoplasmic reticulum] => FAD [cytosol]

2558. MAR07929
   11-deoxycortisol [cytosol] <=> 11-deoxycortisol [endoplasmic reticulum]

2559. MAR07933
   11-deoxycorticosterone [cytosol] => 11-deoxycorticosterone [endoplasmic reticulum] Closed in the default model.

2560. MAR07947
   pregnenolone sulfate [cytosol] <=> pregnenolone sulfate [endoplasmic reticulum]

2561. MAR07953
   dehydroepiandrosterone [cytosol] <=> dehydroepiandrosterone [endoplasmic reticulum]

2562. MAR07956
   testosterone [cytosol] <=> testosterone [endoplasmic reticulum]

2563. MAR07960
   6beta-hydroxytestosterone [cytosol] => 6beta-hydroxytestosterone [endoplasmic reticulum] Closed in the default model.

2564. MAR07963
   estrone-glucuronide [cytosol] <=> estrone-glucuronide [endoplasmic reticulum]

2565. MAR07966
   androsterone-glucuronide [cytosol] <=> androsterone-glucuronide [endoplasmic reticulum]

2566. MAR07969
   estradiol-17beta [cytosol] <=> estradiol-17beta [endoplasmic reticulum]

2567. MAR07981
   etiocholan-3alpha-ol-17-one 3-glucuronide [cytosol] <=> etiocholan-3alpha-ol-17-one 3-glucuronide [endoplasmic reticulum]

2568. MAR07983
   estriol [cytosol] <=> estriol [endoplasmic reticulum]

2569. MAR07985
   16-glucuronide-estriol [cytosol] <=> 16-glucuronide-estriol [endoplasmic reticulum]

2570. MAR07988
   5-alpha-dihydrotestosterone [cytosol] => 5-alpha-dihydrotestosterone [endoplasmic reticulum] Closed in the default model.

2571. MAR07989
   5alpha-dihydrotestosterone-glucuronide [cytosol] <=> 5alpha-dihydrotestosterone-glucuronide [endoplasmic reticulum]

2572. MAR08030
   N6,N6,N6-trimethyl-L-lysine [endoplasmic reticulum] => N6,N6,N6-trimethyl-L-lysine [cytosol]

2573. Transport of N6, N6, N6-Trimethyl-L-Lysine, Diffusion
   N6,N6,N6-trimethyl-L-lysine [cytosol] <=> N6,N6,N6-trimethyl-L-lysine [extracellular]

2574. MAR08058
   ebastine [cytosol] <=> ebastine [endoplasmic reticulum]

2575. MAR08060
   hydroxylated-ebastine [cytosol] <=> hydroxylated-ebastine [endoplasmic reticulum]

2576. MAR08234
   sphingosine-1-phosphate [cytosol] <=> sphingosine-1-phosphate [endoplasmic reticulum]

2577. MAR08236
   sphingosine [cytosol] <=> sphingosine [endoplasmic reticulum]

2578. MAR08239
   sphinganine-1-phosphate [cytosol] <=> sphinganine-1-phosphate [endoplasmic reticulum]

2579. MAR08347
   L-gulono-1,4-lactone [cytosol] => L-gulono-1,4-lactone [endoplasmic reticulum] Closed in the default model.

2580. MAR08350
   D-glucurono-6,3-lactone [cytosol] => D-glucurono-6,3-lactone [endoplasmic reticulum] Closed in the default model.

2581. MAR08351
   L-gulonate [endoplasmic reticulum] => L-gulonate [cytosol]

2582. MAR08358
   acetaldehyde [cytosol] <=> acetaldehyde [endoplasmic reticulum]

2583. MAR08382
   glucosaminyl-acylphosphatidylinositol [cytosol] => glucosaminyl-acylphosphatidylinositol [endoplasmic reticulum]

2584. MAR08594
   androsterone [cytosol] <=> androsterone [endoplasmic reticulum]

2585. MAR08715
   retinoyl-glucuronide [endoplasmic reticulum] => retinoyl-glucuronide [cytosol]

2586. MAR08714
   retinoyl-glucuronide [cytosol] => retinoyl-glucuronide [extracellular]

2587. MAR08716
   13-cis-retinoate [cytosol] => 13-cis-retinoate [endoplasmic reticulum]

2588. MAR08719
   13-cis-retinoyl-glucuronide [endoplasmic reticulum] => 13-cis-retinoyl-glucuronide [cytosol]

2589. MAR08718
   13-cis-retinoyl-glucuronide [cytosol] => 13-cis-retinoyl-glucuronide [extracellular]

2590. MAR08851
   testosterone glucuronide [cytosol] <=> testosterone glucuronide [endoplasmic reticulum]

2591. MAR08855
   thromboxane A2 [cytosol] <=> thromboxane A2 [endoplasmic reticulum]

2592. MAR08906
   4-hydroxy-17beta-estradiol [cytosol] => 4-hydroxy-17beta-estradiol [endoplasmic reticulum] Closed in the default model.

2593. MAR08919
   mannose [endoplasmic reticulum] => mannose [cytosol]

2594. MAR09625
   1,2-diacylglycerol-LD-PE pool [endoplasmic reticulum] => 1,2-diacylglycerol-LD-PE pool [cytosol]

2595. MAR09627
   LacCer pool [endoplasmic reticulum] <=> LacCer pool [cytosol]

2596. MAR09640
   LacCer pool [cytosol] <=> LacCer pool [extracellular]

2597. MAR08202
   LacCer pool [cytosol] <=> LacCer pool [lysosome]

2598. MAR08145
   LacCer pool [cytosol] <=> LacCer pool [Golgi apparatus]

2599. MAR09628
   GSSG [endoplasmic reticulum] <=> GSSG [cytosol]

2600. Oxidized Glutathione Irreversible Active Transport (Rbc)
   ATP [cytosol] + GSSG [cytosol] + H2O [cytosol] => ADP [cytosol] + GSSG [extracellular] + H+ [cytosol] + Pi [cytosol]
   Evidence: PMID 21749716 Closed in the default model.

2601. MAR09629
   gpi_sig [endoplasmic reticulum] <=> gpi_sig [cytosol]

2602. MAR09635
   gpi_sig [cytosol] <=> gpi_sig [extracellular]

2603. MAR09630
   m3gacpail_prot heparan sulfate [endoplasmic reticulum] <=> m3gacpail_prot heparan sulfate [cytosol]

2604. MAR09658
   m3gacpail_prot heparan sulfate [cytosol] <=> m3gacpail_prot heparan sulfate [extracellular]

2605. MAR09631
   mem2emgacpail_prot heparan sulfate [endoplasmic reticulum] <=> mem2emgacpail_prot heparan sulfate [cytosol]

2606. MAR09663
   mem2emgacpail_prot heparan sulfate [cytosol] <=> mem2emgacpail_prot heparan sulfate [extracellular]

2607. MAR09632
   dem2emgacpail_prot heparan sulfate [endoplasmic reticulum] <=> dem2emgacpail_prot heparan sulfate [cytosol]

2608. MAR09654
   dem2emgacpail_prot heparan sulfate [cytosol] <=> dem2emgacpail_prot heparan sulfate [extracellular]

2609. MAR09633
   dgpi_prot heparan sulfate [endoplasmic reticulum] <=> dgpi_prot heparan sulfate [cytosol]

2610. MAR09653
   dgpi_prot heparan sulfate [cytosol] <=> dgpi_prot heparan sulfate [extracellular]

2611. MAR09634
   ethanolamine-phosphate [endoplasmic reticulum] <=> ethanolamine-phosphate [cytosol]

2612. Transport of Ethanolamine Phosphate
   ethanolamine-phosphate [extracellular] <=> ethanolamine-phosphate [cytosol]

2613. MAR09716
   deoxycholoyl-CoA [endoplasmic reticulum] <=> deoxycholoyl-CoA [cytosol]

2614. MAR09724
   phosphatidate-LD-PC pool [endoplasmic reticulum] => phosphatidate-LD-PC pool [cytosol] Closed in the default model.

2615. MAR09732
   glycophosphatidylinositol-(GPI)-anchored-protein-precursor [endoplasmic reticulum] <=> glycophosphatidylinositol-(GPI)-anchored-protein-precursor [cytosol]

2616. MAR09731
   glycophosphatidylinositol-(GPI)-anchored-protein-precursor [cytosol] <=> glycophosphatidylinositol-(GPI)-anchored-protein-precursor [extracellular]

2617. 10-Formyltetrahydrofolate Mitochondrial Transport via Diffusion
   10-formyl-THF [cytosol] <=> 10-formyl-THF [mitochondria]
   Evidence: PMID 11375437

2618. 5-Hydroxy-L-Tryptophan Secretion via Secretory Vesicle (ATP Driven), EC 1.13.11.52
   5-hydroxy-L-tryptophan [cytosol] + ATP [cytosol] + H2O [cytosol] => 5-hydroxy-L-tryptophan [extracellular] + ADP [cytosol] + H+ [cytosol] + Pi [cytosol]
   Genes: SLC18A1 or SLC18A2
   Evidence: PMID 12827358, 15383652 Closed in the default model.

2619. Cholesterol Precursor Intracellular Transport
   provitamin D3 [endoplasmic reticulum] => provitamin D3 [cytosol] Closed in the default model.

2620. Transport of Cholesta-5, 7-Dien-3Beta-Ol, Active Transport, EC 3.1.1.4
   ATP [cytosol] + H2O [cytosol] + provitamin D3 [cytosol] => ADP [cytosol] + H+ [cytosol] + Pi [cytosol] + provitamin D3 [extracellular] Closed in the default model.

2621. Transport of Cholesta-5, 7-Dien-3Beta-Ol, Diffusion, EC 3.1.1.4
   provitamin D3 [cytosol] <=> provitamin D3 [extracellular]

2622. Acetyl Coenzyme A Transport
   acetyl-CoA [cytosol] <=> acetyl-CoA [endoplasmic reticulum]
   Genes: SLC33A1

2623. Fatty Acid Intracellular Transport
   (7Z,10Z,13Z,16Z)-docosatetraenoyl-CoA [cytosol] <=> (7Z,10Z,13Z,16Z)-docosatetraenoyl-CoA [peroxisome]

2624. Adrenaline Secretion via Secretory Vesicle (ATP Driven)
   adrenaline [cytosol] + ATP [cytosol] + H2O [cytosol] => ADP [cytosol] + adrenaline [extracellular] + H+ [cytosol] + Pi [cytosol]
   Genes: SLC18A1 or SLC18A2
   Evidence: PMID 12827358, 15383652 Closed in the default model.

2625. V-Type ATPase, H+ Transporting, Lysosomal, EC 3.6.3.14
   ATP [cytosol] + H2O [cytosol] => ADP [cytosol] + H+ [lysosome] + Pi [cytosol]
   Genes: ((ATP6V0A4 and ATP6V0E1 and ATP6V0B and ATP6V0D2 and ATP6V0C) or (ATP6V0E1 and ATP6V0B and ATP6V0D2 and ATP6V0A2 and ATP6V0C) or (ATP6V0A4 and ATP6V0E1 and ATP6V0B and ATP6V0D1 and ATP6V0C) or (ATP6V0A1 and ATP6V0E1 and ATP6V0B and ATP6V0D2 and ATP6V0C) or (ATP6V0A1 and ATP6V0E1 and ATP6V0B and ATP6V0D1 and ATP6V0C) or (TCIRG1 and ATP6V0E1 and ATP6V0B and ATP6V0D1 and ATP6V0C) or (ATP6V0E1 and ATP6V0B and ATP6V0D1 and ATP6V0A2 and ATP6V0C) or (TCIRG1 and ATP6V0E1 and ATP6V0B and ATP6V0D2 and ATP6V0C)) and ((ATP6V1H and ATP6V1D and ATP6V1A and ATP6V1F and ATP6V1G1 and ATP6V1B2 and ATP6V1C1 and ATP6V1E2) or (ATP6V1H and ATP6V1D and ATP6V1A and ATP6V1B1 and ATP6V1F and ATP6V1G1 and ATP6V1C1 and ATP6V1E2) or (ATP6V1H and ATP6V1D and ATP6V1A and ATP6V1F and ATP6V1G1 and ATP6V1C2 and ATP6V1B2 and ATP6V1E2) or (ATP6V1H and ATP6V1D and ATP6V1A and ATP6V1F and ATP6V1E1 and ATP6V1G1 and ATP6V1B2 and ATP6V1C1) or (ATP6V1H and ATP6V1D and ATP6V1A and ATP6V1B1 and ATP6V1F and ATP6V1E1 and ATP6V1G1 and ATP6V1C1) or (ATP6V1H and ATP6V1D and ATP6V1A and ATP6V1F and ATP6V1B2 and ATP6V1C1 and ATP6V1G2 and ATP6V1E2) or (ATP6V1H and ATP6V1D and ATP6V1A and ATP6V1F and ATP6V1C2 and ATP6V1B2 and ATP6V1G2 and ATP6V1E2) or (ATP6V1H and ATP6V1D and ATP6V1A and ATP6V1F and ATP6V1E1 and ATP6V1B2 and ATP6V1C1 and ATP6V1G2) or (ATP6V1H and ATP6V1D and ATP6V1A and ATP6V1B1 and ATP6V1F and ATP6V1E1 and ATP6V1G3 and ATP6V1C1) or (ATP6V1H and ATP6V1D and ATP6V1A and ATP6V1F and ATP6V1C2 and ATP6V1B2 and ATP6V1G3 and ATP6V1E2) or (ATP6V1H and ATP6V1D and ATP6V1A and ATP6V1B1 and ATP6V1F and ATP6V1E1 and ATP6V1C2 and ATP6V1G2) or (ATP6V1H and ATP6V1D and ATP6V1A and ATP6V1B1 and ATP6V1F and ATP6V1C2 and ATP6V1G2 and ATP6V1E2) or (ATP6V1H and ATP6V1D and ATP6V1A and ATP6V1B1 and ATP6V1F and ATP6V1E1 and ATP6V1C1 and ATP6V1G2) or (ATP6V1H and ATP6V1D and ATP6V1A and ATP6V1F and ATP6V1B2 and ATP6V1G3 and ATP6V1C1 and ATP6V1E2) or (ATP6V1H and ATP6V1D and ATP6V1A and ATP6V1F and ATP6V1E1 and ATP6V1B2 and ATP6V1G3 and ATP6V1C1) or (ATP6V1H and ATP6V1D and ATP6V1A and ATP6V1B1 and ATP6V1F and ATP6V1C1 and ATP6V1G2 and ATP6V1E2) or (ATP6V1H and ATP6V1D and ATP6V1A and ATP6V1B1 and ATP6V1F and ATP6V1G3 and ATP6V1C1 and ATP6V1E2) or (ATP6V1H and ATP6V1D and ATP6V1A and ATP6V1F and ATP6V1E1 and ATP6V1C2 and ATP6V1B2 and ATP6V1G3) or (ATP6V1H and ATP6V1D and ATP6V1A and ATP6V1F and ATP6V1E1 and ATP6V1C2 and ATP6V1B2 and ATP6V1G2) or (ATP6V1H and ATP6V1D and ATP6V1A and ATP6V1B1 and ATP6V1F and ATP6V1E1 and ATP6V1C2 and ATP6V1G3) or (ATP6V1H and ATP6V1D and ATP6V1A and ATP6V1B1 and ATP6V1F and ATP6V1C2 and ATP6V1G3 and ATP6V1E2) or (ATP6V1H and ATP6V1D and ATP6V1A and ATP6V1B1 and ATP6V1F and ATP6V1G1 and ATP6V1C2 and ATP6V1E2) or (ATP6V1H and ATP6V1D and ATP6V1A and ATP6V1B1 and ATP6V1F and ATP6V1E1 and ATP6V1G1 and ATP6V1C2) or (ATP6V1H and ATP6V1D and ATP6V1A and ATP6V1F and ATP6V1E1 and ATP6V1G1 and ATP6V1C2 and ATP6V1B2))
   Evidence: PMID 10224039, 12628346

2626. Benzoate Transport (Diffusion), EC 3.5.1.6
   benzoate [extracellular] <=> benzoate [cytosol]

2627. Benzene Transporter, Endoplasmic Reticulum
   benzoate [cytosol] <=> benzoate [endoplasmic reticulum]

2628. Intracellular Transport of Benzoate
   benzoate [cytosol] => benzoate [mitochondria] Closed in the default model.

2629. Intracellular Transport, EC 1.1.1.197
   CDP-diacylglycerol-LD-PI pool [cytosol] <=> CDP-diacylglycerol-LD-PI pool [mitochondria]

2630. Fatty Acid Intracellular Transport
   (7Z,10Z,13Z,16Z,19Z)-docosapentaenoyl-CoA [cytosol] <=> (7Z,10Z,13Z,16Z,19Z)-docosapentaenoyl-CoA [peroxisome]

2631. Crmp Hs Transport, EC 2.7.7.15
   ceramide-1P pool [cytosol] => ceramide-1P pool [extracellular]
   Evidence: PMID 15585321 Closed in the default model.

2632. Carnitine Transport Peroxisome to Mitochondria
   4,8-dimethylnonanoylcarnitine [peroxisome] => 4,8-dimethylnonanoylcarnitine [mitochondria]
   Evidence: PMID 12814641, 15464416 Closed in the default model.

2633. Bile Acid Intracellular Transport, EC 1.14.19.1
   glycochenodeoxycholate [peroxisome] <=> glycochenodeoxycholate [cytosol]

2634. MAR01859
   glycochenodeoxycholate [cytosol] + lepidimoide [cytosol] => glycochenodeoxycholate [extracellular] + lepidimoide [extracellular] Closed in the default model.

2635. Bile Acid Intracellular Transport, EC 1.14.19.1
   glycochenodeoxycholate [extracellular] <=> glycochenodeoxycholate [cytosol]

2636. Dihydrofolate Reversible Mitochondrial Transport, EC 2.8.2.2
   dihydrofolate [cytosol] => dihydrofolate [mitochondria]
   Evidence: PMID 11375437 Closed in the default model.

2637. Lipid, Flip-Flop Intracellular Transport, EC 6.3.2.17
   farnesyl-PP [peroxisome] => farnesyl-PP [cytosol]
   Evidence: PMID 12840657 Closed in the default model.

2638. Transport of Farnesyl Diphosphate into the Endoplasmic Reticulum
   farnesyl-PP [cytosol] <=> farnesyl-PP [endoplasmic reticulum]

2639. Lipid, Flip-Flop Intracellular Transport, EC 6.3.2.17
   farnesyl-PP [peroxisome] <=> farnesyl-PP [endoplasmic reticulum]
   Evidence: PMID 12121718, 12840657, 14713247

2640. Blood Group Intracellular Transport
   Ley Glycolipid [extracellular] => Ley Glycolipid [cytosol] Closed in the default model.

2641. Blood Group Intracellular Transport
   Ley Glycolipid [Golgi apparatus] => Ley Glycolipid [cytosol] Closed in the default model.

2642. Blood Group Intracellular Transport
   Leb Glycolipid [extracellular] <=> Leb Glycolipid [cytosol]

2643. Blood Group Intracellular Transport, EC 3.2.1.51
   Leb Glycolipid [Golgi apparatus] <=> Leb Glycolipid [cytosol]

2644. Transport of Galactosyl Glucosyl Ceramide, EC 3.2.1.23
   Galactosyl Glucosyl Ceramide [cytosol] <=> Galactosyl Glucosyl Ceramide [Golgi apparatus]

2645. Transport of Galactosyl Glucosyl Ceramide, EC 3.2.1.23
   Galactosyl Glucosyl Ceramide [cytosol] <=> Galactosyl Glucosyl Ceramide [lysosome]

2646. Bile Acid Intracellular Transport
   glycocholate [peroxisome] => glycocholate [cytosol] Closed in the default model.

2647. MAR01852
   glycocholate [cytosol] + lepidimoide [cytosol] => glycocholate [extracellular] + lepidimoide [extracellular]
   Genes: SLC10A1
   Evidence: PMID 15975683 Closed in the default model.

2648. MAR08879
   glycocholate [extracellular] + HCO3- [cytosol] => glycocholate [cytosol] + HCO3- [extracellular]
   Genes: SLCO1A2 or SLCO1B3 or SLCO1B1 Closed in the default model.

2649. Bile Acid Intracellular Transport, EC 2.4.1.88
   glycocholate [extracellular] <=> glycocholate [cytosol]

2650. Transport of Guanosine-5'-Diphosphate, EC 2.1.2.10
   GDP [cytosol] <=> GDP [Golgi apparatus]

2651. Secretion of L-Glycerate, EC 1.2.3.5
   (S)-Glycerate [cytosol] => (S)-Glycerate [extracellular]
   Evidence: PMID 9604805

2652. Transport of Trans-Hexadec-2-Enoyl Coenzyme A
   (2E)-hexadecenoyl-CoA [cytosol] => (2E)-hexadecenoyl-CoA [peroxisome] Closed in the default model.

2653. H+/K+ Gastric/Non-Gastric P-ATPase And ABC ATPase, EC 3.6.3.10
   ATP [cytosol] + H2O [cytosol] + K+ [extracellular] => ADP [cytosol] + H+ [extracellular] + K+ [cytosol] + Pi [cytosol]
   Genes: ATP4A and ATP4B
   Evidence: PMID 2160952, 7900835 Closed in the default model.

2654. Hydroxymethylglutaryl Coenzyme A Reversible Peroxisomal Transport
   HMG-CoA [cytosol] <=> HMG-CoA [peroxisome]
   Evidence: PMID 14713247

2655. H Transporter, Endoplasmic Reticulum
   H+ [cytosol] => H+ [endoplasmic reticulum] Closed in the default model.

2656. H Transporter, Peroxisome
   H+ [cytosol] => H+ [peroxisome] Closed in the default model.

2657. Lactose Transport from Golgi to Extracellular (Via Vesicle), EC 1.14.13.9
   lactose [Golgi apparatus] => lactose [extracellular] Closed in the default model.

2658. Transport of Lipoate  via Sodium Symport
   ATP [cytosol] + H2O [cytosol] + lipoic acid [extracellular] + Na+ [extracellular] => ADP [cytosol] + H+ [cytosol] + lipoic acid [cytosol] + Na+ [cytosol] + Pi [cytosol]
   Genes: SLC5A6
   Evidence: PMID 10329687, 10334869, 12646417, 15561972, 9516450

2659. Lysophosphatidylcholine Transport
   2-lysolecithin pool [extracellular] => 2-lysolecithin pool [cytosol]
   Evidence: PMID 9430701 Closed in the default model.

2660. Monoacylglycerol 2 Transport, EC 1.2.1.5
   1-acylglycerol-3P pool [extracellular] <=> 1-acylglycerol-3P pool [cytosol]
   Evidence: PMID 10344773

2661. Sodium Transport (Uniport)
   Na+ [extracellular] <=> Na+ [cytosol]
   Genes: SLC5A1 or SLC5A5 or SLC5A3
   Evidence: PMID 10893432, 11024018, 11034615, 12679487, 12748858, 1372904, 15546855, 2490366, 7537337, 7789985, 8063771, 8559252, 8806637, 9341168

2662. Sodium/Ammonium Proton Antiporter
   Na+ [cytosol] + NH4+ [extracellular] => Na+ [extracellular] + NH4+ [cytosol]
   Genes: SLC9A3 or SLC9A1 or SLC9A2
   Evidence: PMID 10444453, 12845533, 2536298, 2581505, 7631746, 8199403, 8595899 Closed in the default model.

2663. Transport of Ammonium ion via Proton Antiport, EC 2.7.4.6
   H+ [extracellular] + NH4+ [cytosol] => H+ [cytosol] + NH4+ [extracellular]
   Genes: RHAG or RHBG
   Evidence: PMID 10444453, 11024028, 12920597, 1417776, 14966114, 15284342, 8595899 Closed in the default model.

2664. Fatty Acid Intracellular Transport
   octanoyl-CoA [cytosol] => octanoyl-CoA [peroxisome] Closed in the default model.

2665. Oxalate Transport Out of Peroxisome, EC 4.1.1.23
   oxalate [peroxisome] => oxalate [cytosol]
   Evidence: PMID 15240345 Closed in the default model.

2666. Phosphatidate Transport, Nuclear
   phosphatidate-LD-TAG pool [cytosol] => phosphatidate-LD-TAG pool [nucleus] Closed in the default model.

2667. Phosphatidylcholine Flippase, EC 3.6.3.1
   ATP [cytosol] + H2O [cytosol] + PC-LD pool [mitochondria] => ADP [cytosol] + H+ [cytosol] + PC-LD pool [cytosol] + Pi [cytosol]
   Genes: ATP10A
   Evidence: PMID 10856717, 11353404

2668. MAR00476
   ATP [cytosol] + H2O [cytosol] + PC-LD pool [cytosol] => ADP [cytosol] + H+ [cytosol] + PC-LD pool [extracellular] + Pi [cytosol]
   Genes: ABCB4 or ABCA1
   Evidence: PMID 16858612

2669. MAR00734
   PC-LD pool [cytosol] <=> PC-LD pool [Golgi apparatus]

2670. Transport of Phosphatidylcholine
   PC-LD pool [cytosol] => PC-LD pool [extracellular] Closed in the default model.

2671. Phosphatidylcholine Scramblase
   PC-LD pool [cytosol] => PC-LD pool [nucleus] Closed in the default model.

2672. Fatty Acid Transport via Diffusion, EC 1.14.99.1
   Phytanate [extracellular] <=> Phytanate [cytosol]

2673. Phosphate Transport, Endoplasmic Reticulum
   Pi [endoplasmic reticulum] <=> Pi [cytosol]
   Genes: SLC37A4
   Evidence: PMID 11879177

2674. Phosphate Transporter, Peroxisome, EC 2.4.1.198
   Pi [cytosol] <=> Pi [peroxisome]

2675. Transport of Pristanal, Peroxisomal
   2(S)-pristanal [peroxisome] <=> 2(S)-pristanal [cytosol]

2676. Transport of Pristanic Acid, Peroxisomal, EC 1.13.11.27
   pristanic acid [peroxisome] => pristanic acid [cytosol] Closed in the default model.

2677. Transport (ATP-Dependent) into Extracellular Space
   ATP [cytosol] + H2O [cytosol] + pristanic acid [cytosol] => ADP [cytosol] + H+ [cytosol] + Pi [cytosol] + pristanic acid [extracellular]
   Evidence: PMID 9831619, 5555776, 23104810

2678. Fatty Acid Retinol Efflux
   retinyl-ester [cytosol] => retinyl-ester [extracellular]
   Evidence: PMID 1503811

2679. Fatty Acid Retinol Efflux (9-Cis)
   Fatty Acid 9-Cis-Retinol [cytosol] => Fatty Acid 9-Cis-Retinol [extracellular]
   Evidence: PMID 1503811 Closed in the default model.

2680. Ser/Thr Transport (from Golgi to Lysosome)
   Protein-Linked Serine Or Threonine Residue (O-Glycosylation Site) [Golgi apparatus] <=> Protein-Linked Serine Or Threonine Residue (O-Glycosylation Site) [lysosome]
   Evidence: PMID 10811962, 11161786

2681. Thiamine Diphosphate Transport in via Anion Antiport, Mitochondria
   2 H2O [mitochondria] + thiamin-PP [cytosol] => 2 H2O [cytosol] + thiamin-PP [mitochondria]
   Evidence: PMID 12014993

2682. Thiamine Triphosphate Transport in via Anion Antiport
   3 H2O [extracellular] + thiamin-PPP [cytosol] => 3 H2O [cytosol] + thiamin-PPP [extracellular]
   Genes: SLC19A1
   Evidence: PMID 10542220, 14770311

2683. Fatty Acid Intracellular Transport
   (5Z,8Z,11Z,14Z,17Z)-eicosapentaenoyl-CoA [cytosol] <=> (5Z,8Z,11Z,14Z,17Z)-eicosapentaenoyl-CoA [peroxisome]

2684. 27 Hydroxy Cholesterol Transport
   26-hydroxycholesterol [endoplasmic reticulum] => 26-hydroxycholesterol [mitochondria] Closed in the default model.

2685. Transport of 26-Hydroxycholesterol, Intracellular
   26-hydroxycholesterol [mitochondria] => 26-hydroxycholesterol [cytosol] Closed in the default model.

2686. Transport of 26-Hydroxycholesterol, Extracellular Space, within Lipoproteins
   26-hydroxycholesterol [cytosol] => 26-hydroxycholesterol [extracellular]
   Evidence: PMID 10998465

2687. 24 Trihydroxy Cholesterol Transport, EC 6.2.1.7
   cholest-5-ene-3beta,7alpha,24(S)-triol [endoplasmic reticulum] => cholest-5-ene-3beta,7alpha,24(S)-triol [cytosol] Closed in the default model.

2688. 24 Trihydroxy Cholesterol Transport, EC 6.2.1.7
   cholest-5-ene-3beta,7alpha,24(S)-triol [cytosol] <=> cholest-5-ene-3beta,7alpha,24(S)-triol [extracellular]

2689. 25 Trihydroxy Cholesterol Transport, EC 6.2.1.7
   cholest-5-ene-3beta,7alpha,25-triol [endoplasmic reticulum] => cholest-5-ene-3beta,7alpha,25-triol [cytosol] Closed in the default model.

2690. 25 Trihydroxy Cholesterol Transport, EC 6.2.1.7
   cholest-5-ene-3beta,7alpha,25-triol [cytosol] => cholest-5-ene-3beta,7alpha,25-triol [extracellular] Closed in the default model.

2691. 27 Trihydroxy Cholesterol Transport
   cholest-5-ene-3beta,7alpha,27-triol [endoplasmic reticulum] => cholest-5-ene-3beta,7alpha,27-triol [cytosol] Closed in the default model.

2692. 27 Trihydroxy Cholesterol Transport
   cholest-5-ene-3beta,7alpha,27-triol [cytosol] => cholest-5-ene-3beta,7alpha,27-triol [extracellular] Closed in the default model.

2693. Transport Reaction
   arachidonate [lysosome] => arachidonate [endoplasmic reticulum]
   Evidence: PMID 11023036, 12739169, 12856180, 12883891, 1554704, 18021224, 4553030, 793184, 8725559, 8781017

2694. Transport Reaction
   palmitate [lysosome] => palmitate [endoplasmic reticulum]
   Evidence: PMID 11023036, 12739169, 12856180, 12883891, 1554704, 18021224, 4553030, 793184, 8725559, 8781017 Closed in the default model.

2695. Solute Carrier Family 27 (Fatty Acid Transporter), Member 5 Tcdb:4.C.1.1.5 Tcdb:4.C.1.1.8
   stearidonic acid [lysosome] => stearidonic acid [endoplasmic reticulum]
   Genes: SLC27A5
   Evidence: PMID 11023036, 12739169, 12856180, 12883891, 1554704, 18021224, 4553030, 793184, 8725559, 8781017

2696. Vesicular Transport
   linoleate [lysosome] => linoleate [endoplasmic reticulum]
   Evidence: PMID 11023036, 12739169, 12856180, 12883891, 1554704, 18021224, 4553030, 793184, 8725559, 8781017

2697. Postulated Transport Reaction
   choloyl-CoA [endoplasmic reticulum] <=> choloyl-CoA [cytosol]
   Evidence: PMID 10884298, 6469982

2698. MAR01656
   choloyl-CoA [cytosol] <=> choloyl-CoA [peroxisome]
   Evidence: PMID 10884298, 6469982

2699. MAR07758
   choloyl-CoA [cytosol] + H+ [inner mitochondria] => choloyl-CoA [mitochondria] + H+ [mitochondria]
   Genes: DBI

2700. Postulated Transport Reaction
   25(R)DHCA-CoA [endoplasmic reticulum] + ATP [endoplasmic reticulum] + H2O [endoplasmic reticulum] => 25(R)DHCA-CoA [peroxisome] + ADP [endoplasmic reticulum] + H+ [endoplasmic reticulum] + Pi [endoplasmic reticulum]
   Evidence: PMID 12543708, 17034878